One subsystem of AGORA2 Streptococcus macedonicus 679, a genome-scale metabolic model of Streptococcus macedonicus 679, version 2.01: 11 reactions and 9 genes.

1. Phosphopentomutase, EC 5.4.2.-, 5.4.2.2, 5.4.2.7
   alpha-D-Ribose 1-phosphate <=> alpha-D-Ribose 5-phosphate  (cytosol)
   Genes: SMA679_RS04250

2. Phosphoribosylpyrophosphate Synthetase, EC 2.7.6.1
   ATP + alpha-D-Ribose 5-phosphate <=> AMP + H+ + 5-Phospho-alpha-D-ribose 1-diphosphate  (cytosol)
   Genes: SMA679_RS04700 or SMA679_RS00210

3. Ribose-5-Phosphate Isomerase, EC 5.3.1.6
   alpha-D-Ribose 5-phosphate <=> D-ribulose 5-phosphate(2-)  (cytosol)
   Genes: SMA679_RS04245

4. Ribulose 5-Phosphate 3-Epimerase, EC 5.1.3.1
   D-ribulose 5-phosphate(2-) <=> D-xylulose 5-phosphate(2-)  (cytosol)
   Genes: SMA679_RS09505

5. Transketolase, EC 2.2.1.1
   alpha-D-Ribose 5-phosphate + D-xylulose 5-phosphate(2-) <=> Glyceraldehyde 3-phosphate + Sedoheptulose 7-phosphate  (cytosol)
   Genes: SMA679_RS02230

6. 2-Deoxy-D-ribose-5-phosphate acetaldehyde-lyase, EC 4.1.2.4
   2-deoxy-D-ribose 5-phosphate(2-) <=> Acetaldehyde + Glyceraldehyde 3-phosphate  (cytosol)
   Genes: SMA679_RS05170

7. Transaldolase, EC 2.2.1.2
   Glyceraldehyde 3-phosphate + Sedoheptulose 7-phosphate <=> D-Erythrose 4-phosphate + D-Fructose 6-phosphate  (cytosol)

8. Sedoheptulose 1,7-bisphosphate D-glyceraldehyde-3-phosphate-lyase, EC 4.1.2.13
   Sedoheptulose 1,7-bisphosphate <=> Dihydroxyacetone phosphate + D-Erythrose 4-phosphate  (cytosol)
   Genes: SMA679_RS01740

9. Transketolase, EC 2.2.1.1
   D-Erythrose 4-phosphate + D-xylulose 5-phosphate(2-) <=> D-Fructose 6-phosphate + Glyceraldehyde 3-phosphate  (cytosol)
   Genes: SMA679_RS02230

10. ATPSedoheptulose 7-phosphate 1-phosphotransferase, EC 2.7.1.11
   ATP + Sedoheptulose 7-phosphate => ADP + H+ + Sedoheptulose 1,7-bisphosphate  (cytosol)
   Genes: SMA679_RS04535

11. 2-Deoxy-D-Ribose 1-Phosphate 1, 5-Phosphomutase Ec:5.4.2.7
   2-Deoxy-D-ribose 1-phosphate <=> 2-deoxy-D-ribose 5-phosphate(2-)  (cytosol)
   Genes: SMA679_RS04250

Genes: SMA679_RS05170, SMA679_RS01740, SMA679_RS04535, SMA679_RS04250, SMA679_RS04700, SMA679_RS00210, SMA679_RS09505, SMA679_RS04245, SMA679_RS02230

Subsystem: Pentose phosphate pathway